SRR9221990.asm1 (Gibbons-Lab/2021_microbiome_course_data): Methylglyoxal Metabolism
Organism: an organism or community that the file does not name
3 reactions and 4 genes.
The model file names no subsystems; reactions are grouped by the subsystem or pathway that their identifiers have in BiGG, VMH, KEGG or MetaCyc, so a group may be only a fragment of its pathway.

reaction | equation | compartment | EC | gene rule | PMID
Aldose reductase (methylglyoxal) | H+ + Methylglyoxal + NADPH → Acetol cytosol + NADP+ | cytosol | 1.1.1.- | k141_174_40 or k141_187_19 or k141_212_20 or k141_256_107 | -
D-Lactaldehyde:NAD+ 1-oxidoreductase | H+ + Methylglyoxal + NADH → D-Lactaldehyde + NAD+ | cytosol | 1.1.1.78, 1.1.1.79 | k141_212_20 or k141_256_107 | -
Lacaldehyde reductase (R-propane-1,2-diol forming) | H+ + D-Lactaldehyde + NADH ⇌ (R)-Propane-1,2-diol + NAD+ | cytosol | 1.1.1.77 | k141_212_20 | -